AGORA2 Acinetobacter baumannii IS 58: Benzoate degradation
Organism: Acinetobacter baumannii IS 58
11 reactions and 18 genes.

- Muconolactone <-> 5-Oxo-4,5-dihydrofuran-2-acetate in the cytosol. 2-Oxo-2,5-dihydrofuran-5-acetate delta3-delat2-isomerase (EC 5.3.3.4), encoded by ACINIS58_RS07495.
- 5-Oxo-4,5-dihydrofuran-2-acetate + H2O -> 3-Oxoadipate + H+ in the cytosol. 3-oxoadipate enol-lactone hydrolase (EC 3.1.1.24), encoded by ACINIS58_RS13905 or ACINIS58_RS13725 or ACINIS58_RS17340.
- Protocatechuate + O2 -> 3-Carboxy-cis,cis-muconate + 2 H+ in the cytosol. protocatechuate 3,4-dioxygenase (EC 1.13.11.3), encoded by ACINIS58_RS13885 or ACINIS58_RS13890.
- 2-Carboxy-2,5-dihydro-5-oxofuran-2-acetate <-> 3-Carboxy-cis,cis-muconate + H+ in the cytosol. 2-Carboxy-2,5-dihydro-5-oxofuran-2-acetate lyase (decyclizing) (EC 5.5.1.2), encoded by ACINIS58_RS13910.
- CoA + 3-Oxoadipyl-CoA -> Acetyl-CoA + Succinyl-CoA in the cytosol. 3-oxoadipyl-CoA thiolase (EC 2.3.1.174), no gene assigned.
- benzoate + H+ + NADH + O2 -> cis-1,2-dihydroxycyclohexa-3,5-diene-1-carboxylate + NAD+ in the cytosol. benzoate 1,2-dioxygenase (EC 1.14.12.10), encoded by (ACINIS58_RS19025 or ACINIS58_RS14365) or (ACINIS58_RS19020 or ACINIS58_RS14360 or ACINIS58_RS13775).
- cis-1,2-dihydroxycyclohexa-3,5-diene-1-carboxylate + NAD+ -> Catechol + CO2 + H+ + NADH in the cytosol. 1,2-dihydrodihydroxybenzoate dehydrogenase (EC 1.3.1.25), encoded by ACINIS58_RS19035.
- Catechol + O2 -> cis,cis-Muconate + H+ in the cytosol. catechol 1,2-dioxygenase (EC 1.13.11.1), encoded by ACINIS58_RS07490.
- cis,cis-Muconate + H+ <-> mucolactone in the cytosol. muconate cycloisomerase (EC 5.5.1.1), encoded by ACINIS58_RS07500.
- benzoate + H+ + NADPH + O2 -> cis-1,2-dihydroxycyclohexa-3,5-diene-1-carboxylate + NADP+ in the cytosol. Benzoate 1,2-dioxygenase, NADP (EC 1.14.12.10), encoded by (ACINIS58_RS19025 or ACINIS58_RS14365) or (ACINIS58_RS14360 or ACINIS58_RS19020 or ACINIS58_RS13775).
- 2-Carboxy-2,5-dihydro-5-oxofuran-2-acetate + H+ -> 5-Oxo-4,5-dihydrofuran-2-acetate + CO2 in the cytosol. 4-carboxymuconolactone decarboxylase (EC 4.1.1.44), encoded by ACINIS58_RS13895 or ACINIS58_RS21340 or ACINIS58_RS05920.